One subsystem of Lactococcus lactis genome-scale model (opencobra/cobratoolbox), a genome-scale metabolic model of Lactococcus lactis: 11 reactions.

- (S)-3-hydroxy-3-methylglutaryl-CoA + CoA <-> acetoacetyl-CoA + acetyl-CoA + H2O in the cytoplasm. hmcM, no gene assigned.
- (S)-3-hydroxy-3-methylglutaryl-CoA + 2 H(+) + 2 NADPH -> (R)-mevalonate + CoA + 2 NADP(+) in the cytoplasm. mvaA, no gene assigned.
- (R)-mevalonate + ATP -> (R)-5-phosphomevalonate + ADP in the cytoplasm. yeaG, no gene assigned.
- (R)-5-phosphomevalonate + ATP -> (R)-5-diphosphomevalonate + ADP in the cytoplasm. yebA, no gene assigned.
- (R)-5-diphosphomevalonate + ATP -> ADP + CO2 + isopentenyl diphosphate + phosphate in the cytoplasm. yeaH, no gene assigned.
- isopentenyl diphosphate <-> dimethylallyl diphosphate in the cytoplasm. yebB, no gene assigned.
- dimethylallyl diphosphate + isopentenyl diphosphate -> diphosphate + geranyl diphosphate in the cytoplasm. ispA, no gene assigned.
- geranyl diphosphate + isopentenyl diphosphate -> diphosphate + trans,trans-farnesyl diphosphate in the cytoplasm. ispA, no gene assigned.
- 8 isopentenyl diphosphate + trans,trans-farnesyl diphosphate -> 8 diphosphate + undecaprenyl diphosphate in the cytoplasm. uppS, no gene assigned.
- 4 isopentenyl diphosphate + trans,trans-farnesyl diphosphate -> 4 diphosphate + trans-heptaprenyl diphosphate in the cytoplasm. ispB, no gene assigned.
- 4 isopentenyl diphosphate + trans,trans-farnesyl diphosphate -> 4 diphosphate + trans-heptaprenyl diphosphate in the cytoplasm. preA, no gene assigned.

Subsystem: Sterol biosynthesis